AGORA2 Shigella dysenteriae 1617: Peptide metabolism
Organism: Shigella dysenteriae 1617
18 reactions and 7 genes.

1. Hydrolysis of L-alanyl-L-aspartate (ALAASP1c), EC 3.4.11.23
   L-alanyl-L-aspartate + H2O <-> L-alanine + L-aspartate  (cytosol)
   Genes: SD1617_RS17345 or SD1617_RS02770 or SD1617_RS06515 or SD1617_RS20450 or SD1617_RS12005 or SD1617_RS14240 or SD1617_RS05770 or SD1617_RS14240
   MetaNetX MNXR63966

2. Hydrolysis of L-alanyl-L-glutamine (ALAGLN1c), EC 3.4.11.23
   L-alanyl-L-glutamine + H2O <-> L-alanine + L-glutamine  (cytosol)
   Genes: SD1617_RS17345 or SD1617_RS02770 or SD1617_RS06515 or SD1617_RS20450 or SD1617_RS12005 or SD1617_RS14240 or SD1617_RS05770 or SD1617_RS14240
   MetaNetX MNXR63967

3. Hydrolysis of L-alanyl-L-glutamate (ALAGLU1c), EC 3.4.11.23
   L-alanyl-L-glutamate + H2O <-> L-alanine + L-glutamate  (cytosol)
   Genes: SD1617_RS17345 or SD1617_RS02770 or SD1617_RS06515 or SD1617_RS20450 or SD1617_RS12005 or SD1617_RS14240 or SD1617_RS05770 or SD1617_RS14240
   MetaNetX MNXR46338

4. Hydrolysis of L-alanylglycine (ALAGLY1c), EC 3.4.11.23
   L-alanylglycine + H2O <-> L-alanine + Glycine  (cytosol)
   Genes: SD1617_RS17345 or SD1617_RS02770 or SD1617_RS06515 or SD1617_RS20450 or SD1617_RS12005 or SD1617_RS14240 or SD1617_RS05770 or SD1617_RS14240
   MetaNetX MNXR63968

5. Hydrolysis of L-alanyl-L-histidine (ALAHIS1c), EC 3.4.11.23
   L-alanyl-L-histidine + H2O <-> L-alanine + L-histidine  (cytosol)
   Genes: SD1617_RS17345 or SD1617_RS02770 or SD1617_RS06515 or SD1617_RS20450 or SD1617_RS12005 or SD1617_RS14240 or SD1617_RS05770 or SD1617_RS14240
   MetaNetX MNXR63969

6. Hydrolysis of L-alanyl-L-leucine (ALALEU1c), EC 3.4.11.23
   L-alanyl-L-leucine + H2O <-> L-alanine + L-leucine  (cytosol)
   Genes: SD1617_RS17345 or SD1617_RS02770 or SD1617_RS06515 or SD1617_RS20450 or SD1617_RS12005 or SD1617_RS14240 or SD1617_RS05770 or SD1617_RS14240
   MetaNetX MNXR14387

7. Hydrolysis of L-alanyl-L-threonine (ALATHR1c), EC 3.4.11.23
   L-alanyl-L-threonine + H2O <-> L-alanine + L-threonine  (cytosol)
   Genes: SD1617_RS17345 or SD1617_RS02770 or SD1617_RS06515 or SD1617_RS20450 or SD1617_RS12005 or SD1617_RS14240 or SD1617_RS05770 or SD1617_RS14240
   MetaNetX MNXR80879

8. Hydrolysis of L-methionyl-L-alanine (METALA1c), EC 3.4.11.23
   H2O + L-methionyl-L-alanine <-> L-alanine + L-methionine  (cytosol)
   Genes: SD1617_RS17345 or SD1617_RS02770 or SD1617_RS06515 or SD1617_RS20450 or SD1617_RS12005 or SD1617_RS14240 or SD1617_RS05770 or SD1617_RS14240
   MetaNetX MNXR80876

9. Hydrolysis of Glycyl-L-methionine (GLYMET1c), EC 3.4.11.23
   Glycyl-L-methionine + H2O <-> Glycine + L-methionine  (cytosol)
   Genes: SD1617_RS17345 or SD1617_RS02770 or SD1617_RS06515 or SD1617_RS20450 or SD1617_RS12005 or SD1617_RS14240 or SD1617_RS05770 or SD1617_RS14240
   MetaNetX MNXR63965

10. Hydrolysis of Glycyl-L-asparagine (GLYASN1c), EC 3.4.11.23
   Glycyl-L-asparagine + H2O <-> L-asparagine + Glycine  (cytosol)
   Genes: SD1617_RS17345 or SD1617_RS02770 or SD1617_RS06515 or SD1617_RS20450 or SD1617_RS12005 or SD1617_RS14240 or SD1617_RS05770 or SD1617_RS14240
   MetaNetX MNXR63971

11. Hydrolysis of Glycyl-L-aspartate (GLYASP1c), EC 3.4.11.23
   Glycyl-L-aspartate + H2O <-> L-aspartate + Glycine  (cytosol)
   Genes: SD1617_RS17345 or SD1617_RS02770 or SD1617_RS06515 or SD1617_RS20450 or SD1617_RS12005 or SD1617_RS14240 or SD1617_RS05770 or SD1617_RS14240
   MetaNetX MNXR63975

12. Hydrolysis of Glycyl-L-glutamine (GLYGLN1c), EC 3.4.11.23
   Glycyl-L-glutamine + H2O <-> L-glutamine + Glycine  (cytosol)
   Genes: SD1617_RS17345 or SD1617_RS02770 or SD1617_RS06515 or SD1617_RS20450 or SD1617_RS12005 or SD1617_RS14240 or SD1617_RS05770 or SD1617_RS14240
   MetaNetX MNXR63972

13. Hydrolysis of Glycyl-L-glutamate (GLYGLU1c), EC 3.4.11.23
   Glycyl-L-glutamate + H2O <-> L-glutamate + Glycine  (cytosol)
   Genes: SD1617_RS17345 or SD1617_RS02770 or SD1617_RS06515 or SD1617_RS20450 or SD1617_RS12005 or SD1617_RS14240 or SD1617_RS05770 or SD1617_RS14240
   MetaNetX MNXR63973

14. Hydrolysis of Glycylleucine (GLYLEUHYDROc), EC 3.4.11.2
   Glycylleucine + H2O <-> Glycine + L-leucine  (cytosol)
   Genes: SD1617_RS17345 or SD1617_RS02770 or SD1617_RS06515 or SD1617_RS20450 or SD1617_RS12005 or SD1617_RS14240 or SD1617_RS05770 or SD1617_RS14240
   MetaNetX MNXR100349

15. Hydrolysis of Glycylphenylalanine (GLYPHEHYc), EC 3.4.11.2
   Glycylphenylalanine + H2O <-> Glycine + L-phenylalanine  (cytosol)
   Genes: SD1617_RS17345 or SD1617_RS02770 or SD1617_RS06515 or SD1617_RS20450 or SD1617_RS12005 or SD1617_RS14240 or SD1617_RS05770 or SD1617_RS14240
   MetaNetX MNXR100357

16. Hydrolysis of Prolylglycine (GLYPROPRO1c), EC 3.4.13.18
   Glycylproline + H2O <-> Glycine + L-proline  (cytosol)
   Genes: SD1617_RS17345 or SD1617_RS02770 or SD1617_RS06515 or SD1617_RS20450 or SD1617_RS12005 or SD1617_RS14240 or SD1617_RS05770 or SD1617_RS14240
   MetaNetX MNXR100360

17. Hydrolysis of Glycyl-L-tyrosine (GLYTYR1c), EC 3.4.11.23
   Glycyl-L-tyrosine + H2O <-> Glycine + L-tyrosine  (cytosol)
   Genes: SD1617_RS17345 or SD1617_RS02770 or SD1617_RS06515 or SD1617_RS20450 or SD1617_RS12005 or SD1617_RS14240 or SD1617_RS05770 or SD1617_RS14240
   MetaNetX MNXR29607

18. Gly-Cys aminopeptidase (AMPTASEGC)
   Gly-Cys + H2O -> L-cysteine + Glycine  (cytosol)
   Genes: SD1617_RS17345 or SD1617_RS02770 or SD1617_RS06515 or SD1617_RS20450 or SD1617_RS12005 or SD1617_RS14240 or SD1617_RS05770 or SD1617_RS14240
   MetaNetX MNXR29604